480.345 (emmamglass/PATHGENN): Pyrimidine metabolism
Organism: Moraxella catarrhalis
42 reactions and 42 genes.
The model file names no subsystems; reactions are grouped by the subsystem or pathway that their identifiers have in BiGG, VMH, KEGG or MetaCyc, so a group may be only a fragment of its pathway.
The model names genes by KEGG entries, such as mct:MCR_0278. These are probably homologs, not this organism's own genes.

1. OPRT, EC 2.4.2.10
   Orotidylic acid + PPi + H+ <-> PRPP + Orotate  (cytosol)
   Genes: mct:MCR_0278

2. UMP diphosphorylase, EC 2.4.2.9
   Uracil + PRPP -> PPi + H+ + UMP  (cytosol)
   Genes: mct:MCR_1718

3. Ump Kinase, EC 2.7.4.14, 2.7.4.22, 2.7.4.4
   ATP + UMP + H+ <-> ADP + UDP  (cytosol)
   Genes: mct:MCR_0539 or mcat:MC25239_00871

4. Rxnqt-4150, EC 3.1.3.5
   H2O + UMP -> Uridine + Phosphate  (cytosol)
   Genes: hip:CGSHiEE_04680 or csh:Closa_3590 or mct:MCR_0316 or bana:BARAN1_0251

5. (S)-Dihydroorotate:Nad+ Oxidoreductase, EC 1.3.1.14, 1.3.3.2
   S-Dihydroorotate + NAD <-> NADH + H+ + Orotate  (cytosol)
   Genes: muz:H4N58_09110 or lmal:LM596_04205

6. (S)-dihydroorotate:quinone oxidoreductase, EC 1.3.5.2
   Chinone + S-Dihydroorotate <-> Quinol + Orotate  (cytosol)
   Genes: mct:MCR_0923

7. Uracil,Fmnh2:Oxygen Oxidoreductase (Uracil Hydroxylating, Ring-Opening), EC 1.14.99.46
   Uracil + FMNH2 + O2 -> (2Z)-3-(carbamoylamino)prop-2-eneperoxoic acid + FMN  (cytosol)
   Genes: mct:MCR_1466

8. 5'-Nucleotidase (Dcmp), EC 3.1.3.-, 3.1.3.5
   dCMP + H2O -> Deoxycytidine + Phosphate  (cytosol)
   Genes: hip:CGSHiEE_04680 or csh:Closa_3590 or mct:MCR_0316 or bana:BARAN1_0251

9. Cytidine-5'-Monophosphate Phosphohydrolase, EC 3.1.3.5, 3.1.3.91
   H2O + CMP -> Cytidine + Phosphate  (cytosol)
   Genes: hip:CGSHiEE_04680 or csh:Closa_3590 or mct:MCR_0316 or bana:BARAN1_0251

10. Cytidine ribohydrolase, EC 3.2.2.3, 3.2.2.8
   H2O + Cytidine -> D-Ribose + Cytosine  (cytosol)

11. Cytidine-5'-Monophosphate Phosphoribohydrolase, EC 3.2.2.10
   H2O + CMP <-> Cytosine + alpha-D-Ribose 5-phosphate  (cytosol)
   Genes: mej:Q7A_599

12. P1,P4-Bis(5'-Uridyl)-Tetraphosphate Uridylohydrolase, EC 3.6.1.17
   UppppU + H2O -> UTP + H+ + UMP  (cytosol)
   Genes: spiu:SPICUR_01430

13. Uridine triphosphate pyrophosphohydrolase, EC 3.6.1.19, 3.6.1.8
   H2O + UTP -> PPi + 2 H+ + UMP  (cytosol)
   Genes: hco:LOKO_01610 or mcat:MC25239_01746

14. ATP:UDP phosphotransferase, EC 2.7.4.6
   ATP + UDP <-> ADP + UTP  (cytosol)
   Genes: mct:MCR_0831

15. CTP synthase, EC 6.3.4.2
   H2O + ATP + L-Glutamine + UTP -> ADP + Phosphate + L-Glutamate + CTP + 2 H+  (cytosol)
   Genes: mct:MCR_1319 or hhm:BN341_18130

16. Ctp Diphosphohydrolase (Diphosphate-Forming), EC 3.6.1.-, 3.6.1.65, 3.6.1.8
   CTP + H2O -> PPi + CMP + 2 H+  (cytosol)
   Genes: hco:LOKO_01610 or mcat:MC25239_01746

17. ATP:CDP phosphotransferase, EC 2.7.4.6
   ATP + CDP <-> ADP + CTP  (cytosol)
   Genes: mct:MCR_0831

18. CTP aminohydrolase, EC 3.5.4.13
   H2O + CTP + H+ <-> NH3 + UTP  (cytosol)
   Genes: mcs:DR90_667

19. Utp:Ammonia Ligase (Adp-Forming), EC 6.3.4.2
   ATP + NH3 + UTP -> ADP + Phosphate + CTP + 2 H+  (cytosol)
   Genes: mct:MCR_1319 or hhm:BN341_18130

20. CARBPSYN-RXN, EC 6.3.5.5
   H2O + 2 ATP + L-Glutamine + H2CO3 -> Carbamoylphosphate + 2 ADP + Phosphate + L-Glutamate + 2 H+  (cytosol)
   Genes: haxi:HAALTHF_04080n or mcs:DR90_787 or mct:MCR_1126

21. ASPCARBTRANS-RXN, EC 2.1.3.2
   L-Aspartate + Carbamoylphosphate -> N-Carbamoyl-L-aspartate + Phosphate + H+  (cytosol)
   Genes: mct:MCR_0404

22. Dihydroorotase, EC 3.5.2.3
   H+ + N-Carbamoyl-L-aspartate <-> H2O + S-Dihydroorotate  (cytosol)
   Genes: mcat:MC25239_01294 or mct:MCR_0406

23. Udpglucose Pyrophosphohydrolase, EC 3.6.1.45, 3.6.1.8, 3.6.1.9
   H2O + UDP-glucose -> Glucose-1-phosphate + 2 H+ + UMP  (cytosol)
   Genes: hco:LOKO_01610 or mcat:MC25239_01746

24. Atp:2'-Deoxy-5-Hydroxymethylcytidine-5'-Diphosphate Phosphotransferase, EC 2.7.4.6
   2'-Deoxy-5-hydroxymethylcytidine-5'-diphosphate + ATP <-> 2'-Deoxy-5-hydroxymethylcytidine-5'-triphosphate + ADP  (cytosol)
   Genes: mct:MCR_0831

25. ODCase, EC 4.1.1.23
   H+ + Orotidylic acid -> CO2 + UMP  (cytosol)
   Genes: mct:MCR_0871

26. Cytidylate Kinase, EC 2.7.4.14, 2.7.4.25
   ATP + CMP + H+ <-> ADP + CDP  (cytosol)
   Genes: mcat:MC25239_00871

27. 2'-Deoxycytidine diphosphate:oxidized-thioredoxin 2'-oxidoreductase, EC 1.17.4.1
   CDP + trdrd <-> dCDP + H2O + trdox  (cytosol)
   Genes: mcs:DR90_1148 or mcat:MC25239_00902 or mct:MCR_0846

28. Dcdp Phosphotransferase, EC 2.7.4.6
   ATP + dCDP <-> dCTP + ADP  (cytosol)
   Genes: mct:MCR_0831

29. Dctp Deaminase, EC 3.5.4.13
   H2O + H+ + dCTP <-> NH3 + dUTP  (cytosol)
   Genes: mcs:DR90_667

30. Dudp Phosphotransferase, EC 2.7.4.6
   ATP + dUDP <-> dUTP + ADP  (cytosol)
   Genes: mct:MCR_0831

31. Dutp Pyrophosphatase, EC 3.6.1.19, 3.6.1.23
   H2O + dUTP -> PPi + 2 H+ + dUMP  (cytosol)
   Genes: mct:MCR_0086 or gct:GC56T3_0826 or mcs:DR90_651

32. 5'-Nucleotidase (Dump), EC 3.1.3.5
   dUMP + H2O -> Deoxyuridine + Phosphate  (cytosol)
   Genes: hip:CGSHiEE_04680 or csh:Closa_3590 or mct:MCR_0316 or bana:BARAN1_0251

33. ATP:dUMP phosphotransferase, EC 2.7.4.4, 2.7.4.9
   ATP + H+ + dUMP <-> ADP + dUDP  (cytosol)
   Genes: mct:MCR_0237

34. 2'-Deoxyuridine 5'-diphosphate:oxidized-thioredoxin, EC 1.17.4.1
   UDP + trdrd <-> dUDP + H2O + trdox  (cytosol)
   Genes: mcs:DR90_1148 or mcat:MC25239_00902 or mct:MCR_0846

35. Thioredoxin Reductase (Nadph), EC 1.6.4.5, 1.8.1.9
   NADPH + H+ + trdox <-> NADP + trdrd  (cytosol)
   Genes: sfu:Sfum_3874 or mcs:DR90_1675 or nat:NJ7G_1520 or ipo:Ilyop_2474 or tsm:ASU32_13775

36. 5,10-Methylenetetrahydrofolate,Nadph:Dump C-Methyltransferase, EC 2.1.1.148
   5-10-Methylenetetrahydrofolate + dUMP + FADH2 <-> FAD + Tetrahydrofolate + dTMP  (cytosol)
   Genes: mcs:DR90_1124

37. 5'-nucleotidase (dTMP), EC 3.1.3.35, 3.1.3.5
   dTMP + H2O -> Thymidine + Phosphate  (cytosol)
   Genes: hip:CGSHiEE_04680 or csh:Closa_3590 or mct:MCR_0316 or bana:BARAN1_0251

38. Thymidylate Kinase, EC 2.7.4.12, 2.7.4.13, 2.7.4.9
   ATP + H+ + dTMP <-> dTDP + ADP  (cytosol)
   Genes: mct:MCR_0237

39. Dtdp Phosphotransferase, EC 2.7.4.6
   ATP + dTDP <-> TTP + ADP  (cytosol)
   Genes: mct:MCR_0831

40. 5,10-Methylenetetrahydrofolate:dUMP C-methyltransferase, EC 2.1.1.45
   5-10-Methylenetetrahydrofolate + dUMP -> dTMP + Dihydrofolate  (cytosol)
   Genes: mct:MCR_1491

41. Cytidylate Kinase, EC 2.7.4.14, 2.7.4.25
   ATP + H+ + dCMP <-> ADP + dCDP  (cytosol)
   Genes: mcat:MC25239_00871

42. 3-Hydroxypropionate:Nadp+ Oxidoreductase, EC 1.1.1.-, 1.1.1.298
   Hydracrylic acid + NADP <-> 3-Oxopropanoate + NADPH + H+  (cytosol)
   Genes: lok:Loa_02425

Genes: mct:MCR_0539, mcat:MC25239_00871, mct:MCR_0278, mct:MCR_1466, mcs:DR90_1148, mcat:MC25239_00902, mct:MCR_0846, hip:CGSHiEE_04680, csh:Closa_3590, mct:MCR_0316, bana:BARAN1_0251, mct:MCR_0237, mcs:DR90_1124, spiu:SPICUR_01430, haxi:HAALTHF_04080n, mcs:DR90_787, mct:MCR_1126, mct:MCR_1718, hco:LOKO_01610, mcat:MC25239_01746, mct:MCR_0831, mct:MCR_1319, hhm:BN341_18130, sfu:Sfum_3874, mcs:DR90_1675, nat:NJ7G_1520, ipo:Ilyop_2474, tsm:ASU32_13775, mct:MCR_0871, muz:H4N58_09110, lmal:LM596_04205, mct:MCR_0404, mcat:MC25239_01294, mct:MCR_0406, mej:Q7A_599, lok:Loa_02425, mct:MCR_1491, mct:MCR_0086, gct:GC56T3_0826, mcs:DR90_651, mct:MCR_0923, mcs:DR90_667